Selenocompound metabolism in Methanococcus maripaludis (strain S2 / LL)
Subsystem of Path2Models BMID000000141286, a genome-scale metabolic model of Methanococcus maripaludis (strain S2 / LL). It holds 8 reactions and 10 genes.
The model assigns no subsystems; reactions are grouped by the KEGG pathway of their KEGG reaction, so a group may be only a fragment of its pathway. Arrows are two-way because the pipeline did not curate directions.

1. Hydrogen selenide:NADP+ oxidoreductase, EC 1.8.1.2, 1.8.1.9
   2 H(+) + 3 H2O + 3 NADP(+) + hydrogen selenide <-> 5 H(+) + selenous acid + 3 NADPH  (intracellular)
   Genes: trxR [MMP0959]

2. ATP:selenide, water phosphotransferase, EC 2.7.9.3
   H2O + ATP + hydrogen selenide <-> H(+) + selenophosphate + AMP + phosphate  (intracellular)
   Genes: selD [MMP0904] or MetaCyc_GJ77_934_MONOMER

3. selenophosphate:O-phospho-L-seryl-tRNA(Sec) selenium transferase, EC 2.9.1.2
   selenophosphate + H2O + O-Phosphoseryl-tRNA(Sec) <-> 2 phosphate + L-selenocysteinyl-tRNA(Sec)  (intracellular)
   Genes: spcS [MMP0595]

4. selenophosphate:L-seryl-tRNASec selenium transferase, EC 2.9.1.1
   H(+) + phosphate + L-selenocysteinyl-tRNA(Sec) <-> selenophosphate + L-seryl-tRNA(Sec)  (intracellular)
   Genes: MMP_RS00040 [MMP0002] or MetaCyc_GJ77_8_MONOMER

5. L-seryl-tRNA(Sec) kinase, EC 2.7.1.164
   ATP + L-seryl-tRNA(Sec) <-> O-Phosphoseryl-tRNA(Sec) + ADP  (intracellular)
   Genes: pstK [MMP1490]

6. Selenomethionine:tRNAMet ligase (AMP-forming), EC 6.1.1.10
   diphosphate(3-) + AMP + Sem-tRNA(Met) <-> L-selenomethionine + ATP + tRNA(Met)  (intracellular)
   Genes: metG [MMP0326]

7. 5-methyltetrahydropteroyltri-L-glutamate:L-selenohomocysteine Se-methyltransferase, EC 2.1.1.13, 2.1.1.14
   5 H(+) + L-selenomethionine + tetrahydropteroyltri-L-glutamate(4-) <-> 5 H(+) + selenohomocysteine + 5-methyltetrahydropteroyltri-L-glutamate(4-)  (intracellular)
   Genes: MMP_RS02140 [MMP0401] or MetaCyc_GJ77_428_MONOMER

8. methaneselenol:NADP+ oxidoreductase, EC 1.8.1.9
   2 H2O + 2 NADP(+) + methylselenol <-> 2 H(+) + Methylselenic acid + 2 NADPH  (intracellular)
   Genes: trxR [MMP0959]